AGORA2 Enterococcus faecium Com12: Glyoxylate and dicarboxylate metabolism
Organism: Enterococcus faecium Com12
7 reactions and 10 genes.

reaction | equation | compartment | EC | gene rule | PMID
FORAHL: Formamide hydro-lyase | Formamide ⇌ hydrogen cyanide + H2O | cytosol | - | EFVG_RS17315 | -
GCALDL: Glycoaldehyde:CO2 ligase | CO2 + glycolaldehyde → H+ + 3-hydroxypyruvate | cytosol | 4.1.1.40 | WP_002308852.1 or EFVG_RS07430 | -
HPYRI: hydroxypyruvate isomerase | 3-hydroxypyruvate ⇌ 2-Hydroxy-3-oxopropanoate | cytosol | 5.3.1.22 | WP_002309813.1 | -
TRSAR: tartronate semialdehyde reductase irreversible | 2-Hydroxy-3-oxopropanoate + H+ + NADH → D-glycerate + NAD+ | cytosol | - | (WP_002308995.1 or EFVG_RS14490 or EFVG_RS07865) or (EFVG_RS07865 or EFVG_RS14490 or WP_002308995.1) | -
TRSARry: tartronate semialdehyde reductase, NADP | 2-Hydroxy-3-oxopropanoate + H+ + NADPH ⇌ D-glycerate + NADP+ | cytosol | 1.1.1.60 | (EFVG_RS14490 or EFVG_RS07865 or WP_002308995.1) or (WP_002308995.1 or EFVG_RS07865 or EFVG_RS14490) | -
LCARS: lacaldehyde reductase (S-propane-1,2-diol forming) | H+ + (S)-lactaldehyde + NADH ⇌ (S)-propane-1,2-diol + NAD+ | cytosol | 1.1.1.77 | (WP_002312462.1 or EFVG_RS12010) or (WP_002312462.1 or EFVG_RS12010) | -
PGLYCP: Phosphoglycolate Phosphatase | 2-phosphonatoglycolate(3-) + H2O → glycolate + phosphate | cytosol | 3.1.3.18 | WP_002291998.1 | -